A KEGG organism pathway
Organism: Corynebacterium pseudotuberculosis 3/99-5 (Prokaryotes > Bacteria > Actinomycetota > Corynebacterium)
Projected from a reference pathway through KEGG orthologs, so not all of it need apply to this organism.

Reaction sequence 1 (genes listed for only part of it)
1) GTP => Formamidopyrimidine nucleoside triphosphate. GTP + H2O <=> Formamidopyrimidine nucleoside triphosphate (R00428, EC 3.5.4.16). Catalysed by GTP cyclohydrolase IA: folE (Cp3995_1840).
2) Formamidopyrimidine nucleoside triphosphate => 2,5-Diaminopyrimidine nucleoside triphosphate. Formamidopyrimidine nucleoside triphosphate + H2O <=> 2,5-Diaminopyrimidine nucleoside triphosphate + Formate (R05046, EC 3.5.4.16). Catalysed by GTP cyclohydrolase IA: folE.
3) 2,5-Diaminopyrimidine nucleoside triphosphate <=> 2,5-Diamino-6-(5'-triphosphoryl-3',4'-trihydroxy-2'-oxopentyl)-amino-4-oxopyrimidine (R05048, EC 3.5.4.16). Catalysed by GTP cyclohydrolase IA: folE.
4) 2,5-Diamino-6-(5'-triphosphoryl-3',4'-trihydroxy-2'-oxopentyl)-amino-4-oxopyrimidine => 7,8-Dihydroneopterin 3'-triphosphate. 7,8-Dihydroneopterin 3'-triphosphate + H2O <=> 2,5-Diamino-6-(5'-triphosphoryl-3',4'-trihydroxy-2'-oxopentyl)-amino-4-oxopyrimidine (R04639, EC 3.5.4.16). Catalysed by GTP cyclohydrolase IA: folE.
5) 7,8-Dihydroneopterin 3'-triphosphate => Dihydroneopterin phosphate. Reaction R04638. No gene is listed for this step.
6) Dihydroneopterin phosphate => 7,8-Dihydroneopterin. Reaction R04621. No gene is listed for this step.
7) 7,8-Dihydroneopterin => 6-(Hydroxymethyl)-7,8-dihydropterin. 7,8-Dihydroneopterin <=> Glycolaldehyde + 6-(Hydroxymethyl)-7,8-dihydropterin (R03504, EC 4.1.2.25). Catalysed by 7,8-dihydroneopterin aldolase/epimerase/oxygenase: folB (Cp3995_1838).
8) 6-(Hydroxymethyl)-7,8-dihydropterin => 6-Hydroxymethyl-7,8-dihydropterin diphosphate. ATP + 6-(Hydroxymethyl)-7,8-dihydropterin <=> AMP + 6-Hydroxymethyl-7,8-dihydropterin diphosphate (R03503, EC 2.7.6.3). Catalysed by 2-amino-4-hydroxy-6-hydroxymethyldihydropteridine diphosphokinase: folK (Cp3995_1837).
9) From the product of step 7: 6-(Hydroxymethyl)-7,8-dihydropterin => Dihydropteroate. 6-(Hydroxymethyl)-7,8-dihydropterin + 4-Aminobenzoate <=> Dihydropteroate + H2O (R03066, EC 2.5.1.15). Catalysed by dihydropteroate synthase: folP1 (Cp3995_1839).
10) From the product of step 8: 6-Hydroxymethyl-7,8-dihydropterin diphosphate => Dihydropteroate. 6-Hydroxymethyl-7,8-dihydropterin diphosphate + 4-Aminobenzoate <=> Diphosphate + Dihydropteroate (R03067, EC 2.5.1.15). Catalysed by dihydropteroate synthase: folP1.
11) Dihydropteroate => Dihydrofolate. ATP + Dihydropteroate + L-Glutamate <=> ADP + Orthophosphate + Dihydrofolate (R02237, EC 6.3.2.12, 6.3.2.17). Catalysed by dihydrofolate synthase / folylpolyglutamate synthase: folC (Cp3995_1633).
12) Dihydrofolate <=> Tetrahydrofolate. Tetrahydrofolate + NAD+ <=> Dihydrofolate + NADH + H+ (R00936, EC 1.5.1.3). Catalysed by dihydrofolate reductase: folA (Cp3995_0642). Alternatively: Tetrahydrofolate + NADP+ <=> Dihydrofolate + NADPH + H+ (R00939, EC 1.5.1.3). Catalysed by dihydrofolate reductase: folA.

Further reactions
- GTP => 2,5-Diamino-6-(5-phospho-D-ribosylamino)pyrimidin-4(3H)-one. GTP + 4 H2O <=> Formate + 2,5-Diamino-6-(5-phospho-D-ribosylamino)pyrimidin-4(3H)-one + 2 Orthophosphate (R00425, EC 3.5.4.25). Catalysed by 3,4-dihydroxy 2-butanone 4-phosphate synthase / GTP cyclohydrolase II: ribA (Cp3995_1138).
- Adenylated molybdopterin => Molybdoenzyme molybdenum cofactor. Adenylated molybdopterin + Molybdate <=> Molybdoenzyme molybdenum cofactor + AMP + H2O (R09735, EC 2.10.1.1). Catalysed by molybdopterin molybdotransferase: moeA (Cp3995_0680).
- 7,8-Dihydroneopterin => 7,8-Dihydroxanthopterin. 7,8-Dihydroneopterin + Oxygen <=> 7,8-Dihydroxanthopterin + Formate + Glycolaldehyde (R11037, EC 1.13.11.81). Catalysed by 7,8-dihydroneopterin aldolase/epimerase/oxygenase: folB.
- 7,8-Dihydroneopterin <=> 7,8-Dihydromonapterin (R11073, EC 5.1.99.8). Catalysed by 7,8-dihydroneopterin aldolase/epimerase/oxygenase: folB.
- Dihydrofolate <=> Folate. Dihydrofolate + NAD+ <=> Folate + NADH + H+ (R02235, EC 1.5.1.3). Catalysed by dihydrofolate reductase: folA.
- Folate => Tetrahydrofolate. Tetrahydrofolate + 2 NAD+ <=> Folate + 2 NADH + 2 H+ (R00937, EC 1.5.1.3). Catalysed by dihydrofolate reductase: folA.
- Tetrahydrofolate <=> THF-L-glutamate. ATP + Tetrahydrofolate + L-Glutamate <=> ADP + Orthophosphate + THF-L-glutamate (R00942, EC 6.3.2.17). Catalysed by dihydrofolate synthase / folylpolyglutamate synthase: folC.
- Folate => Tetrahydrofolate. Tetrahydrofolate + 2 NADP+ <=> Folate + 2 NADPH + 2 H+ (R00940, EC 1.5.1.3). Catalysed by dihydrofolate reductase: folA.
- Dihydrofolate <=> Folate. Dihydrofolate + NADP+ <=> Folate + NADPH + H+ (R02236, EC 1.5.1.3). Catalysed by dihydrofolate reductase: folA.
- 7,8-Dihydrobiopterin => Tetrahydrobiopterin. Tetrahydrobiopterin + NADP+ <=> 7,8-Dihydrobiopterin + NADPH + H+ (R11765, EC 1.5.1.3). Catalysed by dihydrofolate reductase: folA.
- Chorismate => 4-Amino-4-deoxychorismate. Chorismate + L-Glutamine <=> 4-Amino-4-deoxychorismate + L-Glutamate (R01716, EC 2.6.1.85). Catalysed by para-aminobenzoate synthetase: pabB (Cp3995_1638).
- 4-Amino-4-deoxychorismate => 4-Aminobenzoate. 4-Amino-4-deoxychorismate <=> 4-Aminobenzoate + Pyruvate (R05553, EC 4.1.3.38). Catalysed by 4-amino-4-deoxychorismate lyase: pabC (Cp3995_1767).
- THF-polyglutamate <=> THF-polyglutamate. ATP + THF-polyglutamate(n) + L-Glutamate <=> ADP + Orthophosphate + THF-polyglutamate(n+1) (R04241, EC 6.3.2.17). Catalysed by dihydrofolate synthase / folylpolyglutamate synthase: folC.

The pathway described above: Folate biosynthesis - Corynebacterium pseudotuberculosis 3/99-5
KEGG pathway cpl00790
Class: Metabolism > Metabolism of cofactors and vitamins
